A KEGG organism pathway
Organism: Phaenicophaeus curvirostris (chestnut-breasted malkoha) (Eukaryotes > Animals > Birds > other Neoaves)
Derived from the reference map by orthology, which does not show that the pathway is active here.
Only part of this genome's gene assignments is listed here.

[Reaction sequence 1 (genes listed for only part of it)]
1) Glycine => 5-Aminolevulinate. Succinyl-CoA + Glycine <=> 5-Aminolevulinate + CoA + CO2 (R00830, EC 2.3.1.37). Catalysed by 5-aminolevulinate synthase: ALAS1 (138725189).
2) 5-Aminolevulinate => Porphobilinogen. 2 5-Aminolevulinate <=> Porphobilinogen + 2 H2O (R00036, EC 4.2.1.24). Catalysed by porphobilinogen synthase: ALAD (138729401).
3) Porphobilinogen => Hydroxymethylbilane. 4 Porphobilinogen + H2O <=> Hydroxymethylbilane + 4 Ammonia (R00084, EC 2.5.1.61). Catalysed by hydroxymethylbilane synthase: HMBS (138730970).
4) Hydroxymethylbilane => Uroporphyrinogen III. Hydroxymethylbilane <=> Uroporphyrinogen III + H2O (R03165, EC 4.2.1.75). Catalysed by uroporphyrinogen-III synthase: UROS (138724168).
5) Uroporphyrinogen III => Coproporphyrinogen III. Uroporphyrinogen III <=> Coproporphyrinogen III + 4 CO2 (R03197, EC 4.1.1.37). Catalysed by uroporphyrinogen decarboxylase: UROD (138723676).
6) Coproporphyrinogen III => Protoporphyrinogen IX. Coproporphyrinogen III + Oxygen <=> Protoporphyrinogen IX + 2 CO2 + 2 H2O (R03220, EC 1.3.3.3). Catalysed by coproporphyrinogen III oxidase: CPOX (138718030).
7) Protoporphyrinogen IX => Protoporphyrin. Reaction R03222.
8) Protoporphyrin => Heme. Reaction R00310.

[Reaction sequence 2 (genes listed for only part of it)]
1) 4-Hydroxybenzoate + all-trans-Polyprenyl diphosphate => 4-Hydroxy-3-polyprenylbenzoate. all-trans-Polyprenyl diphosphate + 4-Hydroxybenzoate <=> 4-Hydroxy-3-polyprenylbenzoate + Diphosphate (R05000, EC 2.5.1.39). Catalysed by 4-hydroxybenzoate polyprenyltransferase: COQ2 (138719875).
2) 4-Hydroxy-3-polyprenylbenzoate => 3,4-Dihydroxy-5-polyprenylbenzoate. Reaction R08770.
3) 3,4-Dihydroxy-5-polyprenylbenzoate => 3-Methoxy-4-hydroxy-5-polyprenylbenzoate. 3,4-Dihydroxy-5-polyprenylbenzoate + S-Adenosyl-L-methionine <=> 3-Methoxy-4-hydroxy-5-polyprenylbenzoate + S-Adenosyl-L-homocysteine (R08771, EC 2.1.1.114). Catalysed by polyprenyldihydroxybenzoate methyltransferase / 3-demethylubiquinol 3-O-methyltransferase: COQ3 (138717602).
4) 3-Methoxy-4-hydroxy-5-polyprenylbenzoate => 2-Polyprenyl-6-methoxyphenol. 3-Methoxy-4-hydroxy-5-polyprenylbenzoate <=> 2-Polyprenyl-6-methoxyphenol + CO2 (R08772, EC 4.1.1.130). Catalysed by 4-hydroxy-3-methoxy-5-polyprenylbenzoate decarboxylase: COQ4 (138729410).
5) 2-Polyprenyl-6-methoxyphenol => 2-Methoxy-6-all-trans-polyprenyl-1,4-benzoquinol. Reaction R13426.
6) 2-Methoxy-6-all-trans-polyprenyl-1,4-benzoquinol => 5-Methoxy-2-methyl-3-(all-trans-polyprenyl)benzene-1,4-diol. Reaction R09737.
7) 5-Methoxy-2-methyl-3-(all-trans-polyprenyl)benzene-1,4-diol => 2-Polyprenyl-3-methyl-6-methoxy-1,4-benzoquinone. Reaction R13456.
8) 2-Polyprenyl-3-methyl-6-methoxy-1,4-benzoquinone => 2-Polyprenyl-3-methyl-5-hydroxy-6-methoxy-1,4-benzoquinone. 2-Polyprenyl-3-methyl-6-methoxy-1,4-benzoquinone + NADH + Oxygen <=> 2-Polyprenyl-3-methyl-5-hydroxy-6-methoxy-1,4-benzoquinone + NAD+ + H2O (R13408, EC 1.14.13.253). Catalysed by 3-demethoxyubiquinone 3-hydroxylase (NADH): COQ7 (138727483).
9) 2-Polyprenyl-3-methyl-5-hydroxy-6-methoxy-1,4-benzoquinone => Ubiquinone. 2-Polyprenyl-3-methyl-5-hydroxy-6-methoxy-1,4-benzoquinone + S-Adenosyl-L-methionine <=> Ubiquinone + S-Adenosyl-L-homocysteine (R08781, EC 2.1.1.64). Catalysed by polyprenyldihydroxybenzoate methyltransferase / 3-demethylubiquinol 3-O-methyltransferase: COQ3.

[Reaction sequence 3]
1) UMP <=> UDP. ATP + UMP <=> ADP + UDP (R00158, EC 2.7.4.14). Catalysed by UMP-CMP kinase: CMPK1 (138723695).
2) UDP <=> UTP. ATP + UDP <=> ADP + UTP (R00156, EC 2.7.4.6). Catalysed by nucleoside-diphosphate kinase: NME4 (138727620).
3) UTP => CTP. ATP + UTP + Ammonia <=> ADP + Orthophosphate + CTP (R00571, EC 6.3.4.2). Catalysed by CTP synthase: CTPS2 (138730008), CTPS1 (138730236). Alternatively: ATP + UTP + L-Glutamine + H2O <=> ADP + Orthophosphate + CTP + L-Glutamate (R00573, EC 6.3.4.2). Catalysed by CTP synthase: CTPS2, CTPS1.
4) CTP <=> CDP. ATP + CDP <=> ADP + CTP (R00570, EC 2.7.4.6). Catalysed by nucleoside-diphosphate kinase: NME4.

[Reaction sequence 4]
1) IMP => N6-(1,2-Dicarboxyethyl)-AMP. GTP + IMP + L-Aspartate <=> GDP + Orthophosphate + N6-(1,2-Dicarboxyethyl)-AMP (R01135, EC 6.3.4.4). Catalysed by adenylosuccinate synthase: ADSS2 (138718146), ADSS1 (138721620).
2) N6-(1,2-Dicarboxyethyl)-AMP => AMP. N6-(1,2-Dicarboxyethyl)-AMP <=> Fumarate + AMP (R01083, EC 4.3.2.2). Catalysed by adenylosuccinate lyase: ADSL (138719898).
3) AMP => ADP. Nucleoside triphosphate + AMP <=> NDP + ADP (R00333, EC 2.7.4.10). Catalysed by nucleoside-triphosphate--adenylate kinase: AK3 (138732983).
4) ADP => ATP. ATP + NDP <=> ADP + Nucleoside triphosphate (R00331, EC 2.7.4.6). Catalysed by nucleoside-diphosphate kinase: NME4.

[Reaction sequence 5]
1) L-Glutamate => gamma-L-Glutamyl-L-cysteine. ATP + L-Glutamate + L-Cysteine <=> ADP + Orthophosphate + gamma-L-Glutamyl-L-cysteine (R00894, EC 6.3.2.2). Catalysed by glutamate---cysteine ligase catalytic subunit: GCLC (138717732); glutamate---cysteine ligase regulatory subunit: GCLM (138723207).
2) gamma-L-Glutamyl-L-cysteine => Glutathione. ATP + gamma-L-Glutamyl-L-cysteine + Glycine <=> ADP + Orthophosphate + Glutathione (R00497, EC 6.3.2.3). Catalysed by glutathione synthase: GSS (138728412).

[Reaction sequence 6 (genes listed for only part of it)]
1) D-Glucose 1-phosphate => UDP-glucose. Reaction R00289.
2) UDP-glucose => UDP-glucuronate. UDP-glucose + H2O + 2 NAD+ <=> UDP-glucuronate + 2 NADH + 2 H+ (R00286, EC 1.1.1.22). Catalysed by UDPglucose 6-dehydrogenase: UGDH (138720215).
3) UDP-glucuronate => beta-D-Glucuronoside. Reaction R01383.
4) beta-D-Glucuronoside => D-Glucuronate. H2O + beta-D-Glucuronoside <=> D-Glucuronate + Alcohol (R01478, EC 3.2.1.31). Catalysed by beta-glucuronidase: GUSB (138729593).
5) D-Glucuronate => L-Gulonate. L-Gulonate + NADP+ <=> D-Glucuronate + NADPH + H+ (R01481, EC 1.1.1.2). Catalysed by alcohol dehydrogenase (NADP+): AKR1A1 (138723671).
6) L-Gulonate => L-Gulono-1,4-lactone. Reaction R02933.
7) L-Gulono-1,4-lactone => Ascorbate. L-Gulono-1,4-lactone + Oxygen <=> L-xylo-Hexulonolactone + Hydrogen peroxide (R03184, EC 1.1.3.8). Catalysed by L-gulonolactone oxidase: 138717275. Then: Ascorbate <=> L-xylo-Hexulonolactone (R00647). Non-enzymatic. Alternatively: L-Gulono-1,4-lactone + Oxygen <=> Ascorbate + Hydrogen peroxide (R10053, EC 1.1.3.8). Catalysed by L-gulonolactone oxidase: 138717275.

[Reaction sequence 7 (genes listed for only part of it)]
1) GTP => (8S)-3',8-Cyclo-7,8-dihydroguanosine 5'-triphosphate. Reaction R09394.
2) (8S)-3',8-Cyclo-7,8-dihydroguanosine 5'-triphosphate => Precursor Z. Reaction R11372.
3) Precursor Z => Molybdopterin. Precursor Z + 2 Thiocarboxy-[sulfur-carrier protein] <=> Molybdopterin + 2 Sulfur-carrier protein (R09395, EC 2.8.1.12). Catalysed by molybdopterin synthase catalytic subunit: MOCS2 (138733376).
4) Molybdopterin => Adenylated molybdopterin. ATP + Molybdopterin <=> Diphosphate + Adenylated molybdopterin (R09726, EC 2.7.7.75). Catalysed by gephyrin: GPHN (138721292).
5) Adenylated molybdopterin => Molybdoenzyme molybdenum cofactor. Adenylated molybdopterin + Molybdate <=> Molybdoenzyme molybdenum cofactor + AMP + H2O (R09735, EC 2.10.1.1). Catalysed by gephyrin: GPHN.

[Further reactions]
* L-Glutamate => L-Glutamyl-tRNA(Glu). tRNA(Glu) + L-Glutamate + ATP <=> L-Glutamyl-tRNA(Glu) + Diphosphate + AMP (R05578, EC 6.1.1.17). Catalysed by glutamyl-tRNA synthetase: EARS2 (138727467); bifunctional glutamyl/prolyl-tRNA synthetase: EPRS1 (138718307).
* Malonyl-[acp] methyl ester => 3-Ketoglutaryl-[acp] methyl ester. Malonyl-[acp] methyl ester + Malonyl-[acyl-carrier protein] <=> 3-Ketoglutaryl-[acp] methyl ester + CO2 + Acyl-carrier protein (R10115, EC 2.3.1.179). Catalysed by 3-oxoacyl-[acyl-carrier-protein] synthase II: OXSM (138722194).
* Glutaryl-[acp] methyl ester => 3-Ketopimeloyl-[acp] methyl ester. Glutaryl-[acp] methyl ester + Malonyl-[acyl-carrier protein] <=> 3-Ketopimeloyl-[acp] methyl ester + CO2 + Acyl-carrier protein (R10119, EC 2.3.1.179). Catalysed by 3-oxoacyl-[acyl-carrier-protein] synthase II: OXSM.
* Riboflavin => FMN. ATP + Riboflavin <=> ADP + FMN (R00549, EC 2.7.1.26). Catalysed by riboflavin kinase: RFK (138733021).
* FMN => FAD. ATP + FMN <=> Diphosphate + FAD (R00161, EC 2.7.7.2). Catalysed by FAD synthetase: FLAD1 (138732254).
* L-Tryptophan => L-Formylkynurenine. L-Tryptophan + Oxygen <=> L-Formylkynurenine (R00678, EC 1.13.11.52). Catalysed by indoleamine 2,3-dioxygenase: 138731563.
* Nicotinate D-ribonucleotide => Deamino-NAD+. ATP + Nicotinate D-ribonucleotide <=> Diphosphate + Deamino-NAD+ (R03005, EC 2.7.7.1, 2.7.7.18). Catalysed by nicotinamide mononucleotide adenylyltransferase: NMNAT2 (138723130), NMNAT3 (138724551), NMNAT1 (138730014).
* Deamino-NAD+ => NAD+. ATP + Deamino-NAD+ + L-Glutamine + H2O <=> AMP + Diphosphate + NAD+ + L-Glutamate (R00257, EC 6.3.5.1). Catalysed by NAD+ synthase (glutamine-hydrolysing): NADSYN1 (138720954).
* D-Mannose 6-phosphate <=> D-Mannose 1-phosphate (R01818, EC 5.4.2.8). Catalysed by phosphomannomutase: PMM1 (138719293), PMM2 (138727801).
* 2-Oxo-3-hydroxy-4-phosphobutanoate <=> O-Phospho-4-hydroxy-L-threonine. O-Phospho-4-hydroxy-L-threonine + 2-Oxoglutarate <=> 2-Oxo-3-hydroxy-4-phosphobutanoate + L-Glutamate (R05085, EC 2.6.1.52). Catalysed by phosphoserine aminotransferase: PSAT1 (138733552).
* (R)-4'-Phosphopantothenoyl-L-cysteine => Pantetheine 4'-phosphate. (R)-4'-Phosphopantothenoyl-L-cysteine <=> Pantetheine 4'-phosphate + CO2 (R03269, EC 4.1.1.36). Catalysed by phosphopantothenoylcysteine decarboxylase: PPCDC (138725769).
* Thiamine => Thiamin diphosphate. ATP + Thiamine <=> AMP + Thiamin diphosphate (R00619, EC 2.7.6.2). Catalysed by thiamine pyrophosphokinase: TPK1 (138722041).
* L-Glutamine => Carbamoyl phosphate. 2 ATP + L-Glutamine + HCO3- + H2O <=> 2 ADP + Orthophosphate + L-Glutamate + Carbamoyl phosphate (R00575, EC 6.3.5.5). Catalysed by carbamoyl-phosphate synthase / aspartate carbamoyltransferase / dihydroorotase: CAD (138717185).
* Carbamoyl phosphate => N-Carbamoyl-L-aspartate. Carbamoyl phosphate + L-Aspartate <=> Orthophosphate + N-Carbamoyl-L-aspartate (R01397, EC 2.1.3.2). Catalysed by carbamoyl-phosphate synthase / aspartate carbamoyltransferase / dihydroorotase: CAD.
* N-Carbamoyl-L-aspartate => (S)-Dihydroorotate. (S)-Dihydroorotate + H2O <=> N-Carbamoyl-L-aspartate (R01993, EC 3.5.2.3). Catalysed by carbamoyl-phosphate synthase / aspartate carbamoyltransferase / dihydroorotase: CAD.
* Orotate + 5-Phospho-alpha-D-ribose 1-diphosphate => Orotidine 5'-phosphate. Orotidine 5'-phosphate + Diphosphate <=> Orotate + 5-Phospho-alpha-D-ribose 1-diphosphate (R01870, EC 2.4.2.10). Catalysed by uridine monophosphate synthetase: UMPS (138722819).
* Orotidine 5'-phosphate => UMP. Orotidine 5'-phosphate <=> UMP + CO2 (R00965, EC 4.1.1.23). Catalysed by uridine monophosphate synthetase: UMPS.
* Pantothenate => D-4'-Phosphopantothenate. ATP + Pantothenate <=> ADP + D-4'-Phosphopantothenate (R03018, EC 2.7.1.33). Catalysed by type II pantothenate kinase: PANK2 (138720437), PANK1 (138724347), PANK3 (138727114).
* 3-Aminopropanal => beta-Alanine. 3-Aminopropanal + NAD+ + H2O <=> beta-Alanine + NADH + H+ (R00904, EC 1.2.1.3). Catalysed by aldehyde dehydrogenase (NAD+): 138729465.
* 10-Formyltetrahydrofolate => Tetrahydrofolate. Tetrahydrofolate + Formate + ATP <=> ADP + Orthophosphate + 10-Formyltetrahydrofolate (R00943, EC 6.3.4.3). Catalysed by monofunctional C1-tetrahydrofolate synthase, mitochondrial: MTHFD1L (138718006).
* Phylloquinol => Vitamin K1 epoxide. Gla protein + Vitamin K1 epoxide + H2O <=> Gla protein precursor + Phylloquinol + CO2 + Oxygen (R05144, EC 4.1.1.90). Catalysed by vitamin K-dependent gamma-carboxylase: GGCX (138731490).
* Vitamin K1 epoxide => Phylloquinone. Phylloquinone + Oxidized dithiothreitol + H2O <=> Vitamin K1 epoxide + Dithiothreitol (R03511, EC 1.17.4.4). Catalysed by vitamin-K-epoxide reductase (warfarin-sensitive): VKORC1L1 (138729515).
* Heme => Heme O. Heme + H2O + trans,trans-Farnesyl diphosphate <=> Heme O + Diphosphate (R07411, EC 2.5.1.141). Catalysed by heme o synthase: COX10 (138728750).
* 7,8-Dihydroneopterin 3'-triphosphate => 6-Pyruvoyltetrahydropterin. 7,8-Dihydroneopterin 3'-triphosphate <=> 6-Pyruvoyltetrahydropterin + Triphosphate (R04286, EC 4.2.3.12). Catalysed by 6-pyruvoyltetrahydropterin/6-carboxytetrahydropterin synthase: PTS (138730936).
* 6-Pyruvoyltetrahydropterin => Tetrahydrobiopterin. Tetrahydrobiopterin + 2 NADP+ <=> 6-Pyruvoyltetrahydropterin + 2 NADPH + 2 H+ (R08208, EC 1.1.1.153). Catalysed by sepiapterin reductase: SPR (138720444).
* Menaquinol => 2,3-Epoxymenaquinone. 2,3-Epoxymenaquinone + Gla protein + H2O <=> Menaquinol + Gla protein precursor + CO2 + Oxygen (R09991, EC 4.1.1.90). Catalysed by vitamin K-dependent gamma-carboxylase: GGCX.
* 2,3-Epoxymenaquinone => Menaquinone. 2,3-Epoxymenaquinone + Dithiothreitol <=> Menaquinone + Oxidized dithiothreitol + H2O (R09992, EC 1.17.4.4). Catalysed by vitamin-K-epoxide reductase (warfarin-sensitive): VKORC1L1.
* NAD+ => NADP+. ATP + NAD+ <=> ADP + NADP+ (R00104, EC 2.7.1.23). Catalysed by NAD+ kinase: NADK (138730056).
* Enzyme N6-(dihydrolipoyl)lysine <=> Enzyme N6-(lipoyl)lysine. Enzyme N6-(dihydrolipoyl)lysine + NAD+ <=> Enzyme N6-(lipoyl)lysine + NADH + H+ (R07618, EC 1.8.1.4). Catalysed by dihydrolipoyl dehydrogenase: DLD (138735050).
* beta-Carotene => Retinal. beta-Carotene + Oxygen <=> 2 Retinal (R00032, EC 1.13.11.63). Catalysed by beta-carotene 15,15'-dioxygenase: BCO1 (138726745).
* Pyridoxal <=> Pyridoxal phosphate. Pyridoxal phosphate + H2O <=> Pyridoxal + Orthophosphate (R00173, EC 3.1.3.74). Catalysed by pyridoxal phosphatase: PDXP (138716632); pyridoxal phosphate phosphatase PHOSPHO2: PHOSPHO2 (138722965).
* Pyridoxal <=> Pyridoxal phosphate. ATP + Pyridoxal <=> ADP + Pyridoxal phosphate (R00174, EC 2.7.1.35). Catalysed by pyridoxine kinase: PDXK (138728847).
* L-Methionine => S-Adenosyl-L-methionine. Orthophosphate + Diphosphate + S-Adenosyl-L-methionine <=> ATP + L-Methionine + H2O (R00177, EC 2.5.1.6). Catalysed by S-adenosylmethionine synthetase: MAT1A (138724301), MAT2B (138726954), MAT2A (138731491).
* Nicotinate => Nicotinate D-ribonucleotide. Nicotinate D-ribonucleotide + Diphosphate + ADP + Orthophosphate <=> Nicotinate + 5-Phospho-alpha-D-ribose 1-diphosphate + ATP + H2O + H+ (R01724, EC 6.3.4.21). Catalysed by nicotinate phosphoribosyltransferase: NAPRT (138719433).
* Pyridoxine <=> Pyridoxine phosphate. ATP + Pyridoxine <=> ADP + Pyridoxine phosphate (R01909, EC 2.7.1.35). Catalysed by pyridoxine kinase: PDXK.
* Pyridoxine <=> Pyridoxine phosphate. Pyridoxine + Orthophosphate <=> Pyridoxine phosphate + H2O (R01911, EC 3.1.3.74). Catalysed by pyridoxal phosphatase: PDXP; pyridoxal phosphate phosphatase PHOSPHO2: PHOSPHO2.
* L-Cysteine => [Enzyme]-S-sulfanylcysteine. [Enzyme]-cysteine + L-Cysteine <=> [Enzyme]-S-sulfanylcysteine + L-Alanine (R07460, EC 2.8.1.7). Catalysed by cysteine desulfurase: NFS1 (138728665).
* THF-polyglutamate => Tetrahydrofolate. THF-polyglutamate + (n-1) H2O <=> Tetrahydrofolate + (n-1) L-Glutamate (R04242, EC 3.4.19.9). Catalysed by gamma-glutamyl hydrolase: GGH (138719152).

This pathway is Biosynthesis of cofactors - Phaenicophaeus curvirostris (chestnut-breasted malkoha).
KEGG pathway pcur01240
Class: Pathway map

[Modules complete in this genome]
* Ubiquinone biosynthesis, eukaryotes, 4-hydroxybenzoate + polyprenyl-PP => ubiquinone (M00128)
* Adenine ribonucleotide biosynthesis, IMP => ADP,ATP (M00049)
* Pyrimidine ribonucleotide biosynthesis, UMP => UDP/UTP,CDP/CTP (M00052)
* Glutathione biosynthesis, glutamate => glutathione (M00118)
* Heme biosynthesis, animals and fungi, glycine => heme (M00868)
